Glutathione metabolism in Bacteroidales bacterium UBA2295
Subsystem of 1950444.0 (lanl/friendlyNets), a genome-scale metabolic model of Bacteroidales bacterium UBA2295. It holds 3 reactions and 5 genes.
The model file names no subsystems; reactions are grouped by the subsystem or pathway that their identifiers have in BiGG, VMH, KEGG or MetaCyc, so a group may be only a fragment of its pathway.

1. Glutathione:hydrogen-peroxide oxidoreductase (rxn00205_c0), EC 1.11.1.9
   2 GSH + H2O2 -> Oxidized glutathione + 2 H2O  (cytosol)
   Genes: MDA3823054.1

2. glutathione gamma-glutamylaminopeptidase (rxn00350_c0), EC 2.3.2.2, 3.4.19.13
   H2O + GSH <-> L-Glutamate + Cys-Gly  (cytosol)
   Genes: MDA3821278.1

3. L-cysteinylglycine dipeptidase (rxn00650_c0), EC 3.4.11.1, 3.4.11.2, 3.4.11.23
   H2O + Cys-Gly <-> Glycine + L-Cysteine  (cytosol)
   Genes: MDA3822198.1 or MDA3822198.1 or MDA3822746.1 or MDA3822632.1

Genes: MDA3822198.1, MDA3822746.1, MDA3822632.1, MDA3823054.1, MDA3821278.1